Purine metabolism (De novo) in an organism or community that the file does not name
Subsystem of SRR9274680.asm1 (Gibbons-Lab/2021_microbiome_course_data), a genome-scale metabolic model of an organism or community that the file does not name. It holds 3 reactions and 4 genes.
The model file names no subsystems; reactions are grouped by the subsystem or pathway that their identifiers have in BiGG, VMH, KEGG or MetaCyc, so a group may be only a fragment of its pathway.

1. Phosphoribosylamine---glycine ligase (PPRGL), EC 6.3.4.13
   ATP + Glycine + 5-Phospho-beta-D-ribosylamine <=> ADP + N1-(5-Phospho-D-ribosyl)glycinamide + H+ + Phosphate  (cytosol)
   Genes: k141_41_23

2. Phosphoribosylformylglycinamidine cyclo-ligase (PRFGCL), EC 6.3.3.1
   ATP + 2-(Formamido)-N1-(5-phospho-D-ribosyl)acetamidine => ADP + 5-amino-1-(5-phospho-D-ribosyl)imidazole + Phosphate + H+  (cytosol)
   Genes: k141_41_22

3. Phosphoribosylaminoimidazole carboxylase  ATP dependent (AIRC1)
   5-amino-1-(5-phospho-D-ribosyl)imidazole + ATP + CO2 + H2O => 5-amino-1-(5-phospho-D-ribosyl)imidazole-4-carboxylate + ADP + 2 H+ + Phosphate  (cytosol)
   Genes: k141_41_29 and k141_41_30